modelSCE_Humantransferin (edkerk/pcSecYeastSpecies): Reactions with no subsystem (part 30 of 128)
Organism: Saccharomyces cerevisiae S288C
21260 reactions and 874 genes.

- 7 H2O + 7 ATP + YDR384C -> 7 H+ + 7 phosphate + 7 ADP + YDR384C_misf in the endoplasmic reticulum. YDR384C ERAD misfold sec Kar2p complex, no gene assigned.
- YDR384C_misf -> YDR384C_misf_G1 in the endoplasmic reticulum. YDR384C_ERAD2B, no gene assigned.
- YDR384C_misf_G1 -> YDR384C_misf_G2 in the endoplasmic reticulum. YDR384C_ER no real function3, no gene assigned.
- YDR384C_misf_G2 -> YDR384C_misf_G3 in the endoplasmic reticulum. YDR384C_ER no real function4, no gene assigned.
- YDR384C_misf_G3 -> YDR384C_misf_G4 in the endoplasmic reticulum. YDR384C_GPImisfoldII, no gene assigned.
- YDR384C_misf_G4 -> YDR384C_misf_G5 in the endoplasmic reticulum. YDR384C_Survaliancecplx formation of misfoled protein_Yos9p_Hrd3p_Hrd1p_Usa1p_Der1p, no gene assigned.
- YDR384C_misf -> YDR384C_misf2 in the endoplasmic reticulum. YDR384C_cycle_accumulation, no gene assigned.
- 70 H2O + 70 ATP + YDR384C_misf2 -> 70 H+ + 70 phosphate + 70 ADP + YDR384C_misfolding_acc in the endoplasmic reticulum. YDR384C cycle accumulation sec acc kar2p complex, no gene assigned.
- YDR384C_misf_G6 -> YDR384C_misfolding in the cytoplasm. YDR384C ERAD sec Dsk2p Rad23p Uba1p complex, no gene assigned.
- YDR384C_misfolding -> YDR384C_subunit in the cytoplasm. YDR384C_degradation_misfolding_c, no gene assigned.
- 357 H2O + 357 ATP + YDR384C_subunit -> 357 H+ + 357 phosphate + 7 L-glutamate + 9 L-methionine + 16 L-alanine + 6 L-glutamine + 357 ADP + 13 L-aspartate + 28 L-glycine + 7 L-arginine + 16 L-asparagine + 25 L-serine + 9 L-cysteine + 2 L-histidine + 13 L-isoleucine + 10 L-proline + 21 L-threonine + 5 L-tryptophan + 11 L-tyrosine + 38 L-leucine + 5 L-lysine + 22 L-phenylalanine + 13 L-valine in the cytoplasm. r_YDR384C_subunit_degradation, no gene assigned.
- H2O + GTP + YDR384C -> H+ + phosphate + GDP + YDR384C_COP_coated in the endoplasmic reticulum. YDR384C_COPII_TransM_ERGL1B_sec_Sec12p_Sar1p_Sec23p_Sec24p_Bet1p_Bos1p_complex Pre budding complex forming for soluble proteins, no gene assigned.
- YDR384C -> YDR384C_mature in the Golgi. YDR384C Mature, no gene assigned.
- 14 H2O + 14 ATP + YDR387C -> 14 H+ + 14 phosphate + 14 ADP + YDR387C_misf in the endoplasmic reticulum. YDR387C ERAD misfold sec Kar2p complex, no gene assigned.
- YDR387C_misf -> YDR387C_misf_G1 in the endoplasmic reticulum. YDR387C_ERAD2B, no gene assigned.
- YDR387C_misf_G1 -> YDR387C_misf_G2 in the endoplasmic reticulum. YDR387C_ER no real function3, no gene assigned.
- YDR387C_misf_G2 -> YDR387C_misf_G3 in the endoplasmic reticulum. YDR387C_ER no real function4, no gene assigned.
- YDR387C_misf_G3 -> YDR387C_misf_G4 in the endoplasmic reticulum. YDR387C_GPImisfoldII, no gene assigned.
- YDR387C_misf_G4 -> YDR387C_misf_G5 in the endoplasmic reticulum. YDR387C_Survaliancecplx formation of misfoled protein_Yos9p_Hrd3p_Hrd1p_Usa1p_Der1p, no gene assigned.
- YDR387C_misf -> YDR387C_misf2 in the endoplasmic reticulum. YDR387C_cycle_accumulation, no gene assigned.
- 140 H2O + 140 ATP + YDR387C_misf2 -> 140 H+ + 140 phosphate + 140 ADP + YDR387C_misfolding_acc in the endoplasmic reticulum. YDR387C cycle accumulation sec acc kar2p complex, no gene assigned.
- YDR387C_misf_G6 -> YDR387C_misfolding in the cytoplasm. YDR387C ERAD sec Dsk2p Rad23p Uba1p complex, no gene assigned.
- YDR387C_misfolding -> YDR387C_subunit in the cytoplasm. YDR387C_degradation_misfolding_c, no gene assigned.
- 721 H2O + 721 ATP + YDR387C_subunit -> 721 H+ + 721 phosphate + 18 L-glutamate + 18 L-methionine + 40 L-alanine + 11 L-glutamine + 721 ADP + 20 L-aspartate + 32 L-glycine + 27 L-arginine + 21 L-asparagine + 59 L-serine + 10 L-cysteine + 5 L-histidine + 53 L-isoleucine + 21 L-proline + 39 L-threonine + 6 L-tryptophan + 23 L-tyrosine + 68 L-leucine + 15 L-lysine + 35 L-phenylalanine + 35 L-valine in the cytoplasm. r_YDR387C_subunit_degradation, no gene assigned.
- H2O + GTP + YDR387C -> H+ + phosphate + GDP + YDR387C_COP_coated in the endoplasmic reticulum. YDR387C_COPII_TransM_ERGL1B_sec_Sec12p_Sar1p_Sec23p_Sec24p_Bet1p_Bos1p_complex Pre budding complex forming for soluble proteins, no gene assigned.
- YDR387C -> YDR387C_mature in the Golgi. YDR387C Mature, no gene assigned.
- YDR408C_peptide -> YDR408C_folding in the nucleus. YDR408C folding into n, no gene assigned.
- YDR408C_folding -> YDR408C_misfolding in the nucleus. YDR408C Misfolding, no gene assigned.
- YDR408C_misfolding -> YDR408C_subunit in the nucleus. YDR408C Misfolding, no gene assigned.
- 6-O-2-O-((2-aminoethyl)phosphoryl)-alpha-D-mannosyl-(1-2)-{alpha-D-mannosyl-2-O-((2-aminoethyl)phosphoryl)-(1-2)-alpha-D-mannosyl-(1-6)-2-O-((2-aminoethyl)phosphoryl)-alpha-D-mannosyl-(1-4)-alpha-D-glucosaminyl}-O-acyl-1-phosphatidyl-1D-myo-inositol + YDR437W -> H2O + YDR437W_GPI_G1 in the endoplasmic reticulum. YDR437W_GPI_the luminal part of the protein is attached to a GPI anchor via a phosphoethanolaminethe luminal part of the protein is attached to a GPI anchor via a phosphoethanolamine_GPIR_complex, no gene assigned.
- H2O + YDR437W_GPI_G2 -> oleate + YDR437W_GPI_G3 in the endoplasmic reticulum. YDR437W_GPI_removal of the unsaturated acyl chain at the sn-2 position of diacylglycerol to form lyso-GPI_Per1p, no gene assigned.
- hexacosanoyl-CoA + YDR437W_GPI_G3 -> H+ + coenzyme A + YDR437W_GPI_G4 in the endoplasmic reticulum. YDR437W_GPI_C26 saturated acyl chain is transferred to the sn-2 position_Gup1p, no gene assigned.
- YDR437W_GPI_G6_misf_G6 -> YDR437W_misfolding in the cytoplasm. YDR437W GPI G6 ERAD sec Dsk2p Rad23p Uba1p complex, no gene assigned.
- YDR437W_misfolding -> YDR437W_subunit in the cytoplasm. YDR437W_degradation_misfolding_c, no gene assigned.
- 154 H2O + 154 ATP + YDR437W_subunit -> 154 H+ + 154 phosphate + 5 L-glutamate + 6 L-methionine + 5 L-alanine + 4 L-glutamine + 154 ADP + 11 L-aspartate + 6 L-glycine + 2 L-arginine + 3 L-asparagine + 9 L-serine + 2 L-cysteine + L-histidine + 11 L-isoleucine + 6 L-proline + 11 L-threonine + 3 L-tryptophan + 5 L-tyrosine + 18 L-leucine + 4 L-lysine + 4 L-phenylalanine + 4 L-valine in the cytoplasm. r_YDR437W_subunit_degradation, no gene assigned.
- YDR437W_GPI_G6 -> YDR437W_GPI_G6_mature in the Golgi. YDR437W_GPI_G6 Mature, no gene assigned.
- YDR440W_peptide -> YDR440W_folding in the nucleus. YDR440W folding into n, no gene assigned.
- YDR440W_folding -> YDR440W_misfolding in the nucleus. YDR440W Misfolding, no gene assigned.
- YDR440W_misfolding -> YDR440W_subunit in the nucleus. YDR440W Misfolding, no gene assigned.
- YDR452W_misfolding -> YDR452W_subunit in the cytoplasm. YDR452W_degradation_misfolding_c, no gene assigned.
- 848 H2O + 848 ATP + YDR452W_subunit -> 848 H+ + 848 phosphate + 55 L-glutamate + 18 L-methionine + 26 L-alanine + 16 L-glutamine + 848 ADP + 49 L-aspartate + 32 L-glycine + 31 L-arginine + 38 L-asparagine + 41 L-serine + 5 L-cysteine + 13 L-histidine + 43 L-isoleucine + 31 L-proline + 30 L-threonine + 11 L-tryptophan + 27 L-tyrosine + 51 L-leucine + 64 L-lysine + 35 L-phenylalanine + 38 L-valine in the cytoplasm. r_YDR452W_subunit_degradation, no gene assigned.
- 3 GDP-alpha-D-mannose + YDR452W_M8 -> 3 GDP + YDR452W_M8_GNG_G1 in the Golgi. YDR452W M8 GLNG Golgi N linked glycosylation I sec Och1p complex, no gene assigned.
- 27 GDP-alpha-D-mannose + YDR452W_M8_GNG_G1 -> 27 GDP + YDR452W_M8_GNG_G2 in the Golgi. YDR452W M8 GLNG Golgi N linked glycosylation II sec MPOLI complex, no gene assigned.
- 90 GDP-alpha-D-mannose + YDR452W_M8_GNG_G2 -> 90 GDP + YDR452W_M8_GNG_G3 in the Golgi. YDR452W M8 GLNG Golgi N linked glycosylation III sec MPoLII complex, no gene assigned.
- 3 GDP-alpha-D-mannose + YDR452W_M8_GNG_G3 -> 3 GDP + YDR452W_M8_GNG_G4 in the Golgi. YDR452W M8 GLNG Golgi N linked glycosylation II sec Mnn1p Mnn2p Mnn5p complex, no gene assigned.
- YDR452W_M8_GNG_G4 -> YDR452W_M8_GNG_G4_mature in the Golgi. YDR452W_M8_GNG_G4 Mature, no gene assigned.
- 4.925 H2O + 4.925 ATP + YDR453C -> 4.925 H+ + 4.925 phosphate + 4.925 ADP + YDR453C_Kar2ATPcplx in the endoplasmic reticulum. YDR453C_DSB_PDI_BIP_NEFS_complex Formation of folding complex with Kar2ATP and disulfide bond formation, no gene assigned.
- YDR453C_DSB_misf_G6 -> YDR453C_misfolding in the cytoplasm. YDR453C DSB ERAD sec Dsk2p Rad23p Uba1p complex, no gene assigned.
- YDR453C_misfolding -> YDR453C_subunit in the cytoplasm. YDR453C_degradation_misfolding_c, no gene assigned.
- 254 H2O + 254 ATP + YDR453C_subunit -> 254 H+ + 254 phosphate + 12 L-glutamate + 2 L-methionine + 17 L-alanine + 5 L-glutamine + 254 ADP + 12 L-aspartate + 14 L-glycine + 6 L-arginine + 10 L-asparagine + 10 L-serine + 2 L-cysteine + 2 L-histidine + 12 L-isoleucine + 11 L-proline + 9 L-threonine + 3 L-tryptophan + 5 L-tyrosine + 18 L-leucine + 18 L-lysine + 11 L-phenylalanine + 18 L-valine in the cytoplasm. r_YDR453C_subunit_degradation, no gene assigned.
- YDR453C_DSB -> YDR453C_DSB_mature in the Golgi. YDR453C_DSB Mature, no gene assigned.
- YDR454C_peptide -> YDR454C_folding in the nucleus. YDR454C folding into n, no gene assigned.
- YDR454C_folding -> YDR454C_misfolding in the nucleus. YDR454C Misfolding, no gene assigned.
- YDR454C_misfolding -> YDR454C_subunit in the nucleus. YDR454C Misfolding, no gene assigned.
- YDR456W_misfolding -> YDR456W_subunit in the cytoplasm. YDR456W_degradation_misfolding_c, no gene assigned.
- 795 H2O + 795 ATP + YDR456W_subunit -> 795 H+ + 795 phosphate + 26 L-glutamate + 16 L-methionine + 34 L-alanine + 19 L-glutamine + 795 ADP + 33 L-aspartate + 38 L-glycine + 16 L-arginine + 34 L-asparagine + 59 L-serine + 7 L-cysteine + 8 L-histidine + 62 L-isoleucine + 28 L-proline + 36 L-threonine + 7 L-tryptophan + 23 L-tyrosine + 71 L-leucine + 15 L-lysine + 40 L-phenylalanine + 41 L-valine in the cytoplasm. r_YDR456W_subunit_degradation, no gene assigned.
- 4 GDP-alpha-D-mannose + YDR456W_M8 -> 4 GDP + YDR456W_M8_GNG_G1 in the Golgi. YDR456W M8 GLNG Golgi N linked glycosylation I sec Och1p complex, no gene assigned.
- 36 GDP-alpha-D-mannose + YDR456W_M8_GNG_G1 -> 36 GDP + YDR456W_M8_GNG_G2 in the Golgi. YDR456W M8 GLNG Golgi N linked glycosylation II sec MPOLI complex, no gene assigned.
- 120 GDP-alpha-D-mannose + YDR456W_M8_GNG_G2 -> 120 GDP + YDR456W_M8_GNG_G3 in the Golgi. YDR456W M8 GLNG Golgi N linked glycosylation III sec MPoLII complex, no gene assigned.
- 4 GDP-alpha-D-mannose + YDR456W_M8_GNG_G3 -> 4 GDP + YDR456W_M8_GNG_G4 in the Golgi. YDR456W M8 GLNG Golgi N linked glycosylation II sec Mnn1p Mnn2p Mnn5p complex, no gene assigned.
- YDR456W_M8_GNG_G4 -> YDR456W_M8_GNG_G4_mature in the Golgi. YDR456W_M8_GNG_G4 Mature, no gene assigned.
- YDR481C_misfolding -> YDR481C_subunit in the cytoplasm. YDR481C_degradation_misfolding_c, no gene assigned.
- 735 H2O + 735 ATP + YDR481C_subunit -> 735 H+ + 735 phosphate + 36 L-glutamate + 8 L-methionine + 43 L-alanine + 20 L-glutamine + 735 ADP + 44 L-aspartate + 37 L-glycine + 24 L-arginine + 27 L-asparagine + 49 L-serine + 3 L-cysteine + 26 L-histidine + 25 L-isoleucine + 18 L-proline + 35 L-threonine + 5 L-tryptophan + 20 L-tyrosine + 54 L-leucine + 28 L-lysine + 25 L-phenylalanine + 40 L-valine in the cytoplasm. r_YDR481C_subunit_degradation, no gene assigned.
- 2 GDP-alpha-D-mannose + YDR481C_M8 -> 2 GDP + YDR481C_M8_GNG_G1 in the Golgi. YDR481C M8 GLNG Golgi N linked glycosylation I sec Och1p complex, no gene assigned.
- 18 GDP-alpha-D-mannose + YDR481C_M8_GNG_G1 -> 18 GDP + YDR481C_M8_GNG_G2 in the Golgi. YDR481C M8 GLNG Golgi N linked glycosylation II sec MPOLI complex, no gene assigned.
- 60 GDP-alpha-D-mannose + YDR481C_M8_GNG_G2 -> 60 GDP + YDR481C_M8_GNG_G3 in the Golgi. YDR481C M8 GLNG Golgi N linked glycosylation III sec MPoLII complex, no gene assigned.
- 2 GDP-alpha-D-mannose + YDR481C_M8_GNG_G3 -> 2 GDP + YDR481C_M8_GNG_G4 in the Golgi. YDR481C M8 GLNG Golgi N linked glycosylation II sec Mnn1p Mnn2p Mnn5p complex, no gene assigned.
- YDR481C_M8_GNG_G4 -> YDR481C_M8_GNG_G4_mature in the Golgi. YDR481C_M8_GNG_G4 Mature, no gene assigned.
- YDR483W_misfolding -> YDR483W_subunit in the cytoplasm. YDR483W_degradation_misfolding_c, no gene assigned.
- 547 H2O + 547 ATP + YDR483W_subunit -> 547 H+ + 547 phosphate + 38 L-glutamate + 7 L-methionine + 29 L-alanine + 13 L-glutamine + 547 ADP + 26 L-aspartate + 17 L-glycine + 11 L-arginine + 27 L-asparagine + 33 L-serine + 8 L-cysteine + 10 L-histidine + 21 L-isoleucine + 20 L-proline + 19 L-threonine + 12 L-tryptophan + 28 L-tyrosine + 28 L-leucine + 35 L-lysine + 24 L-phenylalanine + 16 L-valine in the cytoplasm. r_YDR483W_subunit_degradation, no gene assigned.
- GDP-alpha-D-mannose + YDR483W_M8 -> GDP + YDR483W_M8_GNG_G1 in the Golgi. YDR483W M8 GLNG Golgi N linked glycosylation I sec Och1p complex, no gene assigned.
- 9 GDP-alpha-D-mannose + YDR483W_M8_GNG_G1 -> 9 GDP + YDR483W_M8_GNG_G2 in the Golgi. YDR483W M8 GLNG Golgi N linked glycosylation II sec MPOLI complex, no gene assigned.
- 30 GDP-alpha-D-mannose + YDR483W_M8_GNG_G2 -> 30 GDP + YDR483W_M8_GNG_G3 in the Golgi. YDR483W M8 GLNG Golgi N linked glycosylation III sec MPoLII complex, no gene assigned.
- GDP-alpha-D-mannose + YDR483W_M8_GNG_G3 -> GDP + YDR483W_M8_GNG_G4 in the Golgi. YDR483W M8 GLNG Golgi N linked glycosylation II sec Mnn1p Mnn2p Mnn5p complex, no gene assigned.
- YDR483W_M8_GNG_G4 -> YDR483W_M8_GNG_G4_mature in the Golgi. YDR483W_M8_GNG_G4 Mature, no gene assigned.
- YDR487C_peptide -> YDR487C_folding in the mitochondrion. YDR487C folding into m, no gene assigned.
- YDR487C_folding -> YDR487C_misfolding in the mitochondrion. YDR487C Misfolding, no gene assigned.
- YDR487C_misfolding -> YDR487C_subunit in the mitochondrion. YDR487C Misfolding, no gene assigned.
- YDR497C_misfolding -> YDR497C_subunit in the cytoplasm. YDR497C_degradation_misfolding_c, no gene assigned.
- 759 H2O + 759 ATP + YDR497C_subunit -> 759 H+ + 759 phosphate + 27 L-glutamate + 14 L-methionine + 44 L-alanine + 20 L-glutamine + 759 ADP + 20 L-aspartate + 51 L-glycine + 19 L-arginine + 21 L-asparagine + 49 L-serine + 9 L-cysteine + 8 L-histidine + 60 L-isoleucine + 19 L-proline + 44 L-threonine + 8 L-tryptophan + 15 L-tyrosine + 53 L-leucine + 24 L-lysine + 37 L-phenylalanine + 43 L-valine in the cytoplasm. r_YDR497C_subunit_degradation, no gene assigned.
- GDP-alpha-D-mannose + YDR497C_M8 -> GDP + YDR497C_M8_GNG_G1 in the Golgi. YDR497C M8 GLNG Golgi N linked glycosylation I sec Och1p complex, no gene assigned.
- 9 GDP-alpha-D-mannose + YDR497C_M8_GNG_G1 -> 9 GDP + YDR497C_M8_GNG_G2 in the Golgi. YDR497C M8 GLNG Golgi N linked glycosylation II sec MPOLI complex, no gene assigned.
- 30 GDP-alpha-D-mannose + YDR497C_M8_GNG_G2 -> 30 GDP + YDR497C_M8_GNG_G3 in the Golgi. YDR497C M8 GLNG Golgi N linked glycosylation III sec MPoLII complex, no gene assigned.
- GDP-alpha-D-mannose + YDR497C_M8_GNG_G3 -> GDP + YDR497C_M8_GNG_G4 in the Golgi. YDR497C M8 GLNG Golgi N linked glycosylation II sec Mnn1p Mnn2p Mnn5p complex, no gene assigned.
- YDR497C_M8_GNG_G4 -> YDR497C_M8_GNG_G4_mature in the Golgi. YDR497C_M8_GNG_G4 Mature, no gene assigned.
- 7 H2O + 7 ATP + YDR503C -> 7 H+ + 7 phosphate + 7 ADP + YDR503C_misf in the endoplasmic reticulum. YDR503C ERAD misfold sec Kar2p complex, no gene assigned.
- YDR503C_misf -> YDR503C_misf_G1 in the endoplasmic reticulum. YDR503C_ERAD2B, no gene assigned.
- YDR503C_misf_G1 -> YDR503C_misf_G2 in the endoplasmic reticulum. YDR503C_ER no real function3, no gene assigned.
- YDR503C_misf_G2 -> YDR503C_misf_G3 in the endoplasmic reticulum. YDR503C_ER no real function4, no gene assigned.
- YDR503C_misf_G3 -> YDR503C_misf_G4 in the endoplasmic reticulum. YDR503C_GPImisfoldII, no gene assigned.
- YDR503C_misf_G4 -> YDR503C_misf_G5 in the endoplasmic reticulum. YDR503C_Survaliancecplx formation of misfoled protein_Yos9p_Hrd3p_Hrd1p_Usa1p_Der1p, no gene assigned.
- YDR503C_misf -> YDR503C_misf2 in the endoplasmic reticulum. YDR503C_cycle_accumulation, no gene assigned.
- 70 H2O + 70 ATP + YDR503C_misf2 -> 70 H+ + 70 phosphate + 70 ADP + YDR503C_misfolding_acc in the endoplasmic reticulum. YDR503C cycle accumulation sec acc kar2p complex, no gene assigned.
- YDR503C_misf_G6 -> YDR503C_misfolding in the cytoplasm. YDR503C ERAD sec Dsk2p Rad23p Uba1p complex, no gene assigned.
- YDR503C_misfolding -> YDR503C_subunit in the cytoplasm. YDR503C_degradation_misfolding_c, no gene assigned.
- 328 H2O + 328 ATP + YDR503C_subunit -> 328 H+ + 328 phosphate + 6 L-glutamate + 9 L-methionine + 7 L-alanine + 4 L-glutamine + 328 ADP + 15 L-aspartate + 12 L-glycine + 14 L-arginine + 10 L-asparagine + 23 L-serine + 10 L-cysteine + 6 L-histidine + 22 L-isoleucine + 11 L-proline + 13 L-threonine + 7 L-tryptophan + 6 L-tyrosine + 33 L-leucine + 12 L-lysine + 13 L-phenylalanine + 21 L-valine in the cytoplasm. r_YDR503C_subunit_degradation, no gene assigned.
- H2O + GTP + YDR503C -> H+ + phosphate + GDP + YDR503C_COP_coated in the endoplasmic reticulum. YDR503C_COPII_TransM_ERGL1B_sec_Sec12p_Sar1p_Sec23p_Sec24p_Bet1p_Bos1p_complex Pre budding complex forming for soluble proteins, no gene assigned.
- YDR503C -> YDR503C_mature in the Golgi. YDR503C Mature, no gene assigned.
- YDR508C_peptide -> YDR508C_folding in the mitochondrion. YDR508C folding into m, no gene assigned.
- YDR508C_folding -> YDR508C_misfolding in the mitochondrion. YDR508C Misfolding, no gene assigned.
- YDR508C_misfolding -> YDR508C_subunit in the mitochondrion. YDR508C Misfolding, no gene assigned.
- 3.6 H2O + 3.6 ATP + YDR513W -> 3.6 H+ + 3.6 phosphate + 3.6 ADP + YDR513W_Kar2ATPcplx in the endoplasmic reticulum. YDR513W_DSB_PDI_BIP_NEFS_complex Formation of folding complex with Kar2ATP and disulfide bond formation, no gene assigned.
- YDR513W_DSB_misf_G6 -> YDR513W_misfolding in the cytoplasm. YDR513W DSB ERAD sec Dsk2p Rad23p Uba1p complex, no gene assigned.
- YDR513W_misfolding -> YDR513W_subunit in the cytoplasm. YDR513W_degradation_misfolding_c, no gene assigned.
- 158 H2O + 158 ATP + YDR513W_subunit -> 158 H+ + 158 phosphate + 10 L-glutamate + 3 L-methionine + 8 L-alanine + 6 L-glutamine + 158 ADP + 4 L-aspartate + 7 L-glycine + 2 L-arginine + 6 L-asparagine + 8 L-serine + 2 L-cysteine + 2 L-histidine + 8 L-isoleucine + 5 L-proline + 8 L-threonine + 3 L-tyrosine + 13 L-leucine + 14 L-lysine + 4 L-phenylalanine + 10 L-valine in the cytoplasm. r_YDR513W_subunit_degradation, no gene assigned.
- YDR513W_DSB -> YDR513W_DSB_mature in the Golgi. YDR513W_DSB Mature, no gene assigned.
- YDR529C_peptide -> YDR529C_folding in the mitochondrion. YDR529C folding into m, no gene assigned.
- YDR529C_folding -> YDR529C_misfolding in the mitochondrion. YDR529C Misfolding, no gene assigned.
- YDR529C_misfolding -> YDR529C_subunit in the mitochondrion. YDR529C Misfolding, no gene assigned.
- YDR530C_peptide -> YDR530C_folding in the nucleus. YDR530C folding into n, no gene assigned.
- YDR530C_folding -> YDR530C_misfolding in the nucleus. YDR530C Misfolding, no gene assigned.
- YDR530C_misfolding -> YDR530C_subunit in the nucleus. YDR530C Misfolding, no gene assigned.
- YDR536W_misfolding -> YDR536W_subunit in the cytoplasm. YDR536W_degradation_misfolding_c, no gene assigned.
- 739 H2O + 739 ATP + YDR536W_subunit -> 739 H+ + 739 phosphate + 31 L-glutamate + 16 L-methionine + 43 L-alanine + 18 L-glutamine + 739 ADP + 22 L-aspartate + 46 L-glycine + 24 L-arginine + 27 L-asparagine + 46 L-serine + 9 L-cysteine + 8 L-histidine + 41 L-isoleucine + 15 L-proline + 40 L-threonine + 10 L-tryptophan + 20 L-tyrosine + 53 L-leucine + 25 L-lysine + 45 L-phenylalanine + 31 L-valine in the cytoplasm. r_YDR536W_subunit_degradation, no gene assigned.
- 2 GDP-alpha-D-mannose + YDR536W_M8 -> 2 GDP + YDR536W_M8_GNG_G1 in the Golgi. YDR536W M8 GLNG Golgi N linked glycosylation I sec Och1p complex, no gene assigned.
- 18 GDP-alpha-D-mannose + YDR536W_M8_GNG_G1 -> 18 GDP + YDR536W_M8_GNG_G2 in the Golgi. YDR536W M8 GLNG Golgi N linked glycosylation II sec MPOLI complex, no gene assigned.
- 60 GDP-alpha-D-mannose + YDR536W_M8_GNG_G2 -> 60 GDP + YDR536W_M8_GNG_G3 in the Golgi. YDR536W M8 GLNG Golgi N linked glycosylation III sec MPoLII complex, no gene assigned.
- 2 GDP-alpha-D-mannose + YDR536W_M8_GNG_G3 -> 2 GDP + YDR536W_M8_GNG_G4 in the Golgi. YDR536W M8 GLNG Golgi N linked glycosylation II sec Mnn1p Mnn2p Mnn5p complex, no gene assigned.
- YDR536W_M8_GNG_G4 -> YDR536W_M8_GNG_G4_mature in the Golgi. YDR536W_M8_GNG_G4 Mature, no gene assigned.
- YDR538W_peptide -> YDR538W_folding in the mitochondrion. YDR538W folding into m, no gene assigned.
- YDR538W_folding -> YDR538W_misfolding in the mitochondrion. YDR538W Misfolding, no gene assigned.
- YDR538W_misfolding -> YDR538W_subunit in the mitochondrion. YDR538W Misfolding, no gene assigned.
- 9 H2O + 9 ATP + YEL004W -> 9 H+ + 9 phosphate + 9 ADP + YEL004W_misf in the endoplasmic reticulum. YEL004W ERAD misfold sec Kar2p complex, no gene assigned.
- YEL004W_misf -> YEL004W_misf_G1 in the endoplasmic reticulum. YEL004W_ERAD2B, no gene assigned.
- YEL004W_misf_G1 -> YEL004W_misf_G2 in the endoplasmic reticulum. YEL004W_ER no real function3, no gene assigned.
- YEL004W_misf_G2 -> YEL004W_misf_G3 in the endoplasmic reticulum. YEL004W_ER no real function4, no gene assigned.
- YEL004W_misf_G3 -> YEL004W_misf_G4 in the endoplasmic reticulum. YEL004W_GPImisfoldII, no gene assigned.
- YEL004W_misf_G4 -> YEL004W_misf_G5 in the endoplasmic reticulum. YEL004W sec Cue1p Ubc6p Ubc7p Hrd1p Hrd3p Der1p complex, no gene assigned.
- YEL004W_misf_G4 -> YEL004W_misf_G5 in the endoplasmic reticulum. YEL004W_ERADM2_sec_Cue1p_Ubc6p_Ubc7p_Doa10p_complex, no gene assigned.
- YEL004W_misf -> YEL004W_misf2 in the endoplasmic reticulum. YEL004W_cycle_accumulation, no gene assigned.
- 90 H2O + 90 ATP + YEL004W_misf2 -> 90 H+ + 90 phosphate + 90 ADP + YEL004W_misfolding_acc in the endoplasmic reticulum. YEL004W cycle accumulation sec acc kar2p complex, no gene assigned.
- YEL004W_misf_G6 -> YEL004W_misfolding in the cytoplasm. YEL004W ERAD sec Dsk2p Rad23p Uba1p complex, no gene assigned.
- YEL004W_misfolding -> YEL004W_subunit in the cytoplasm. YEL004W_degradation_misfolding_c, no gene assigned.
- 417 H2O + 417 ATP + YEL004W_subunit -> 417 H+ + 417 phosphate + 9 L-glutamate + 4 L-methionine + 9 L-alanine + 11 L-glutamine + 417 ADP + 8 L-aspartate + 16 L-glycine + 12 L-arginine + 17 L-asparagine + 27 L-serine + 7 L-cysteine + 7 L-histidine + 29 L-isoleucine + 9 L-proline + 23 L-threonine + 3 L-tryptophan + 16 L-tyrosine + 44 L-leucine + 21 L-lysine + 30 L-phenylalanine + 20 L-valine in the cytoplasm. r_YEL004W_subunit_degradation, no gene assigned.
- H2O + GTP + YEL004W -> H+ + phosphate + GDP + YEL004W_COP_coated in the endoplasmic reticulum. YEL004W_COPII_TransM_ERGL1B_sec_Sec12p_Sar1p_Sec23p_Sec24p_Bet1p_Bos1p_complex Pre budding complex forming for soluble proteins, no gene assigned.
- YEL004W -> YEL004W_mature in the Golgi. YEL004W Mature, no gene assigned.
- YEL004W_mature -> YEL004W_folding in the endoplasmic reticulum. YEL004W_mature_GLER3_final demand, no gene assigned.
- YEL006W_peptide -> YEL006W_folding in the mitochondrion. YEL006W folding into m, no gene assigned.
- YEL006W_folding -> YEL006W_misfolding in the mitochondrion. YEL006W Misfolding, no gene assigned.
- YEL006W_misfolding -> YEL006W_subunit in the mitochondrion. YEL006W Misfolding, no gene assigned.
- H2O + ATP + YEL017C_A -> H+ + phosphate + ADP + YEL017C_A_misf in the endoplasmic reticulum. YEL017C A ERAD misfold sec Kar2p complex, no gene assigned.
- YEL017C_A_misf -> YEL017C_A_misf_G1 in the endoplasmic reticulum. YEL017C_A_ERAD2B, no gene assigned.
- YEL017C_A_misf_G1 -> YEL017C_A_misf_G2 in the endoplasmic reticulum. YEL017C_A_ER no real function3, no gene assigned.
- YEL017C_A_misf_G2 -> YEL017C_A_misf_G3 in the endoplasmic reticulum. YEL017C_A_ER no real function4, no gene assigned.
- YEL017C_A_misf_G3 -> YEL017C_A_misf_G4 in the endoplasmic reticulum. YEL017C A GPImisfoldII, no gene assigned.
- YEL017C_A_misf_G4 -> YEL017C_A_misf_G5 in the endoplasmic reticulum. YEL017C_A_Survaliancecplx formation of misfoled protein_Yos9p_Hrd3p_Hrd1p_Usa1p_Der1p, no gene assigned.
- YEL017C_A_misf -> YEL017C_A_misf2 in the endoplasmic reticulum. YEL017C_A_cycle_accumulation, no gene assigned.
- 10 H2O + 10 ATP + YEL017C_A_misf2 -> 10 H+ + 10 phosphate + 10 ADP + YEL017C_A_misfolding_acc in the endoplasmic reticulum. YEL017C A cycle accumulation sec acc kar2p complex, no gene assigned.
- YEL017C_A_misf_G6 -> YEL017C_A_misfolding in the cytoplasm. YEL017C A ERAD sec Dsk2p Rad23p Uba1p complex, no gene assigned.
- YEL017C_A_misfolding -> YEL017C_A_subunit in the cytoplasm. YEL017C_A_degradation_misfolding_c, no gene assigned.
- 28 H2O + 28 ATP + YEL017C_A_subunit -> 28 H+ + 28 phosphate + L-methionine + 2 L-alanine + 3 L-glutamine + 28 ADP + L-glycine + 4 L-arginine + L-serine + 5 L-isoleucine + L-threonine + L-tryptophan + L-tyrosine + L-leucine + L-lysine + L-phenylalanine in the cytoplasm. r_YEL017C_A_subunit_degradation, no gene assigned.
- H2O + GTP + YEL017C_A -> H+ + phosphate + GDP + YEL017C_A_COP_coated in the endoplasmic reticulum. YEL017C_A_COPII_TransM_ERGL1B_sec_Sec12p_Sar1p_Sec23p_Sec24p_Bet1p_Bos1p_complex Pre budding complex forming for soluble proteins, no gene assigned.
- YEL017C_A -> YEL017C_A_mature in the Golgi. YEL017C_A Mature, no gene assigned.
- 5.4 H2O + 5.4 ATP + YEL024W -> 5.4 H+ + 5.4 phosphate + 5.4 ADP + YEL024W_Kar2ATPcplx in the endoplasmic reticulum. YEL024W_DSB_PDI_BIP_NEFS_complex Formation of folding complex with Kar2ATP and disulfide bond formation, no gene assigned.
- YEL024W_DSB_misf_G6 -> YEL024W_misfolding in the cytoplasm. YEL024W DSB ERAD sec Dsk2p Rad23p Uba1p complex, no gene assigned.
- YEL024W_misfolding -> YEL024W_subunit in the cytoplasm. YEL024W_degradation_misfolding_c, no gene assigned.
- 279 H2O + 279 ATP + YEL024W_subunit -> 279 H+ + 279 phosphate + 8 L-glutamate + 9 L-methionine + 18 L-alanine + 5 L-glutamine + 279 ADP + 14 L-aspartate + 18 L-glycine + 9 L-arginine + 7 L-asparagine + 18 L-serine + 5 L-cysteine + 5 L-histidine + 13 L-isoleucine + 12 L-proline + 11 L-threonine + 3 L-tryptophan + 5 L-tyrosine + 17 L-leucine + 15 L-lysine + 8 L-phenylalanine + 16 L-valine in the cytoplasm. r_YEL024W_subunit_degradation, no gene assigned.
- YEL024W_DSB -> YEL024W_DSB_mature in the Golgi. YEL024W_DSB Mature, no gene assigned.
- 4 H2O + 4 ATP + YEL027W -> 4 H+ + 4 phosphate + 4 ADP + YEL027W_misf in the endoplasmic reticulum. YEL027W ERAD misfold sec Kar2p complex, no gene assigned.
- YEL027W_misf -> YEL027W_misf_G1 in the endoplasmic reticulum. YEL027W_ERAD2B, no gene assigned.
- YEL027W_misf_G1 -> YEL027W_misf_G2 in the endoplasmic reticulum. YEL027W_ER no real function3, no gene assigned.
- YEL027W_misf_G2 -> YEL027W_misf_G3 in the endoplasmic reticulum. YEL027W_ER no real function4, no gene assigned.
- YEL027W_misf_G3 -> YEL027W_misf_G4 in the endoplasmic reticulum. YEL027W_GPImisfoldII, no gene assigned.
- YEL027W_misf_G4 -> YEL027W_misf_G5 in the endoplasmic reticulum. YEL027W_Survaliancecplx formation of misfoled protein_Yos9p_Hrd3p_Hrd1p_Usa1p_Der1p, no gene assigned.
- YEL027W_misf -> YEL027W_misf2 in the endoplasmic reticulum. YEL027W_cycle_accumulation, no gene assigned.
- 40 H2O + 40 ATP + YEL027W_misf2 -> 40 H+ + 40 phosphate + 40 ADP + YEL027W_misfolding_acc in the endoplasmic reticulum. YEL027W cycle accumulation sec acc kar2p complex, no gene assigned.
- YEL027W_misf_G6 -> YEL027W_misfolding in the cytoplasm. YEL027W ERAD sec Dsk2p Rad23p Uba1p complex, no gene assigned.
- YEL027W_misfolding -> YEL027W_subunit in the cytoplasm. YEL027W_degradation_misfolding_c, no gene assigned.
- 180 H2O + 180 ATP + YEL027W_subunit -> 180 H+ + 180 phosphate + L-glutamate + 3 L-methionine + 15 L-alanine + 6 L-glutamine + 180 ADP + 3 L-aspartate + 20 L-glycine + 4 L-arginine + 2 L-asparagine + 9 L-serine + 4 L-cysteine + 14 L-isoleucine + 3 L-proline + 5 L-threonine + 5 L-tyrosine + 21 L-leucine + 3 L-lysine + 6 L-phenylalanine + 16 L-valine in the cytoplasm. r_YEL027W_subunit_degradation, no gene assigned.
- H2O + GTP + YEL027W -> H+ + phosphate + GDP + YEL027W_COP_coated in the endoplasmic reticulum. YEL027W_COPII_TransM_ERGL1B_sec_Sec12p_Sar1p_Sec23p_Sec24p_Bet1p_Bos1p_complex Pre budding complex forming for soluble proteins, no gene assigned.
- YEL027W -> YEL027W_mature in the Golgi. YEL027W Mature, no gene assigned.
- 30 H2O + 30 ATP + YEL031W -> 30 H+ + 30 phosphate + 30 ADP + YEL031W_misf in the endoplasmic reticulum. YEL031W ERAD misfold sec Kar2p complex, no gene assigned.
- YEL031W_misf -> YEL031W_misf_G1 in the endoplasmic reticulum. YEL031W_ERAD2B, no gene assigned.
- YEL031W_misf_G1 -> YEL031W_misf_G2 in the endoplasmic reticulum. YEL031W_ER no real function3, no gene assigned.
- YEL031W_misf_G2 -> YEL031W_misf_G3 in the endoplasmic reticulum. YEL031W_ER no real function4, no gene assigned.
- YEL031W_misf_G3 -> YEL031W_misf_G4 in the endoplasmic reticulum. YEL031W_GPImisfoldII, no gene assigned.
- YEL031W_misf_G4 -> YEL031W_misf_G5 in the endoplasmic reticulum. YEL031W_Survaliancecplx formation of misfoled protein_Yos9p_Hrd3p_Hrd1p_Usa1p_Der1p, no gene assigned.
- YEL031W_misf -> YEL031W_misf2 in the endoplasmic reticulum. YEL031W_cycle_accumulation, no gene assigned.
- 300 H2O + 300 ATP + YEL031W_misf2 -> 300 H+ + 300 phosphate + 300 ADP + YEL031W_misfolding_acc in the endoplasmic reticulum. YEL031W cycle accumulation sec acc kar2p complex, no gene assigned.
- YEL031W_misf_G6 -> YEL031W_misfolding in the cytoplasm. YEL031W ERAD sec Dsk2p Rad23p Uba1p complex, no gene assigned.
- YEL031W_misfolding -> YEL031W_subunit in the cytoplasm. YEL031W_degradation_misfolding_c, no gene assigned.
- 1579 H2O + 1579 ATP + YEL031W_subunit -> 1579 H+ + 1579 phosphate + 75 L-glutamate + 32 L-methionine + 93 L-alanine + 41 L-glutamine + 1579 ADP + 61 L-aspartate + 72 L-glycine + 44 L-arginine + 46 L-asparagine + 89 L-serine + 13 L-cysteine + 21 L-histidine + 83 L-isoleucine + 63 L-proline + 68 L-threonine + 12 L-tryptophan + 35 L-tyrosine + 136 L-leucine + 82 L-lysine + 69 L-phenylalanine + 81 L-valine in the cytoplasm. r_YEL031W_subunit_degradation, no gene assigned.
- H2O + GTP + YEL031W -> H+ + phosphate + GDP + YEL031W_COP_coated in the endoplasmic reticulum. YEL031W_COPII_TransM_ERGL1B_sec_Sec12p_Sar1p_Sec23p_Sec24p_Bet1p_Bos1p_complex Pre budding complex forming for soluble proteins, no gene assigned.
- YEL031W -> YEL031W_mature in the Golgi. YEL031W Mature, no gene assigned.
- YEL039C_peptide -> YEL039C_folding in the mitochondrion. YEL039C folding into m, no gene assigned.
- YEL039C_folding -> YEL039C_misfolding in the mitochondrion. YEL039C Misfolding, no gene assigned.
- YEL039C_misfolding -> YEL039C_subunit in the mitochondrion. YEL039C Misfolding, no gene assigned.
- YEL042W_misfolding -> YEL042W_subunit in the cytoplasm. YEL042W_degradation_misfolding_c, no gene assigned.
- 646 H2O + 646 ATP + YEL042W_subunit -> 646 H+ + 646 phosphate + 31 L-glutamate + 7 L-methionine + 28 L-alanine + 14 L-glutamine + 646 ADP + 34 L-aspartate + 37 L-glycine + 13 L-arginine + 24 L-asparagine + 43 L-serine + 11 L-cysteine + 9 L-histidine + 28 L-isoleucine + 32 L-proline + 32 L-threonine + 4 L-tryptophan + 15 L-tyrosine + 51 L-leucine + 35 L-lysine + 21 L-phenylalanine + 29 L-valine in the cytoplasm. r_YEL042W_subunit_degradation, no gene assigned.
- 3 GDP-alpha-D-mannose + YEL042W_M8 -> 3 GDP + YEL042W_M8_GNG_G1 in the Golgi. YEL042W M8 GLNG Golgi N linked glycosylation I sec Och1p complex, no gene assigned.
- 27 GDP-alpha-D-mannose + YEL042W_M8_GNG_G1 -> 27 GDP + YEL042W_M8_GNG_G2 in the Golgi. YEL042W M8 GLNG Golgi N linked glycosylation II sec MPOLI complex, no gene assigned.
- 90 GDP-alpha-D-mannose + YEL042W_M8_GNG_G2 -> 90 GDP + YEL042W_M8_GNG_G3 in the Golgi. YEL042W M8 GLNG Golgi N linked glycosylation III sec MPoLII complex, no gene assigned.
- 3 GDP-alpha-D-mannose + YEL042W_M8_GNG_G3 -> 3 GDP + YEL042W_M8_GNG_G4 in the Golgi. YEL042W M8 GLNG Golgi N linked glycosylation II sec Mnn1p Mnn2p Mnn5p complex, no gene assigned.
- YEL042W_M8_GNG_G4 -> YEL042W_M8_GNG_G4_mature in the Golgi. YEL042W_M8_GNG_G4 Mature, no gene assigned.
- 6 H2O + 6 ATP + YEL051W -> 6 H+ + 6 phosphate + 6 ADP + YEL051W_misf in the endoplasmic reticulum. YEL051W ERAD misfold sec Kar2p complex, no gene assigned.
- YEL051W_misf -> YEL051W_misf_G1 in the endoplasmic reticulum. YEL051W_ERAD2B, no gene assigned.
- YEL051W_misf_G1 -> YEL051W_misf_G2 in the endoplasmic reticulum. YEL051W_ER no real function3, no gene assigned.
- YEL051W_misf_G2 -> YEL051W_misf_G3 in the endoplasmic reticulum. YEL051W_ER no real function4, no gene assigned.
- YEL051W_misf_G3 -> YEL051W_misf_G4 in the endoplasmic reticulum. YEL051W_GPImisfoldII, no gene assigned.
- YEL051W_misf_G4 -> YEL051W_misf_G5 in the endoplasmic reticulum. YEL051W_Survaliancecplx formation of misfoled protein_Yos9p_Hrd3p_Hrd1p_Usa1p_Der1p, no gene assigned.
- YEL051W_misf -> YEL051W_misf2 in the endoplasmic reticulum. YEL051W_cycle_accumulation, no gene assigned.
- 60 H2O + 60 ATP + YEL051W_misf2 -> 60 H+ + 60 phosphate + 60 ADP + YEL051W_misfolding_acc in the endoplasmic reticulum. YEL051W cycle accumulation sec acc kar2p complex, no gene assigned.
- YEL051W_misf_G6 -> YEL051W_misfolding in the cytoplasm. YEL051W ERAD sec Dsk2p Rad23p Uba1p complex, no gene assigned.
- YEL051W_misfolding -> YEL051W_subunit in the cytoplasm. YEL051W_degradation_misfolding_c, no gene assigned.
- 332 H2O + 332 ATP + YEL051W_subunit -> 332 H+ + 332 phosphate + 27 L-glutamate + 7 L-methionine + 22 L-alanine + 17 L-glutamine + 332 ADP + 15 L-aspartate + 13 L-glycine + 21 L-arginine + 10 L-asparagine + 14 L-serine + L-histidine + 15 L-isoleucine + 4 L-proline + 16 L-threonine + 8 L-tyrosine + 20 L-leucine + 19 L-lysine + 9 L-phenylalanine + 19 L-valine in the cytoplasm. r_YEL051W_subunit_degradation, no gene assigned.
- H2O + GTP + YEL051W -> H+ + phosphate + GDP + YEL051W_COP_coated in the endoplasmic reticulum. YEL051W_s_COPII_normal_ERGL1A_sec_Sec12p_Sar1p_Sec23p_Sec24p_Erv29p_Bet1p_Bos1p_complex Pre budding complex forming for soluble proteins, no gene assigned.
- YEL051W -> YEL051W_mature in the Golgi. YEL051W Mature, no gene assigned.
- YEL058W_peptide -> YEL058W_folding in the nucleus. YEL058W folding into n, no gene assigned.
- YEL058W_folding -> YEL058W_misfolding in the nucleus. YEL058W Misfolding, no gene assigned.
- YEL058W_misfolding -> YEL058W_subunit in the nucleus. YEL058W Misfolding, no gene assigned.
- 15 H2O + 15 ATP + YEL063C -> 15 H+ + 15 phosphate + 15 ADP + YEL063C_misf in the endoplasmic reticulum. YEL063C ERAD misfold sec Kar2p complex, no gene assigned.
- YEL063C_misf -> YEL063C_misf_G1 in the endoplasmic reticulum. YEL063C_ERAD2B, no gene assigned.
- YEL063C_misf_G1 -> YEL063C_misf_G2 in the endoplasmic reticulum. YEL063C_ER no real function3, no gene assigned.
- YEL063C_misf_G2 -> YEL063C_misf_G3 in the endoplasmic reticulum. YEL063C_ER no real function4, no gene assigned.
- YEL063C_misf_G3 -> YEL063C_misf_G4 in the endoplasmic reticulum. YEL063C_GPImisfoldII, no gene assigned.
- YEL063C_misf_G4 -> YEL063C_misf_G5 in the endoplasmic reticulum. YEL063C_Survaliancecplx formation of misfoled protein_Yos9p_Hrd3p_Hrd1p_Usa1p_Der1p, no gene assigned.
- YEL063C_misf -> YEL063C_misf2 in the endoplasmic reticulum. YEL063C_cycle_accumulation, no gene assigned.
- 150 H2O + 150 ATP + YEL063C_misf2 -> 150 H+ + 150 phosphate + 150 ADP + YEL063C_misfolding_acc in the endoplasmic reticulum. YEL063C cycle accumulation sec acc kar2p complex, no gene assigned.
- YEL063C_misf_G6 -> YEL063C_misfolding in the cytoplasm. YEL063C ERAD sec Dsk2p Rad23p Uba1p complex, no gene assigned.
- YEL063C_misfolding -> YEL063C_subunit in the cytoplasm. YEL063C_degradation_misfolding_c, no gene assigned.
- 767 H2O + 767 ATP + YEL063C_subunit -> 767 H+ + 767 phosphate + 28 L-glutamate + 14 L-methionine + 50 L-alanine + 12 L-glutamine + 767 ADP + 19 L-aspartate + 49 L-glycine + 22 L-arginine + 20 L-asparagine + 41 L-serine + 5 L-cysteine + 8 L-histidine + 57 L-isoleucine + 25 L-proline + 38 L-threonine + 16 L-tryptophan + 21 L-tyrosine + 46 L-leucine + 29 L-lysine + 50 L-phenylalanine + 41 L-valine in the cytoplasm. r_YEL063C_subunit_degradation, no gene assigned.
- H2O + GTP + YEL063C -> H+ + phosphate + GDP + YEL063C_COP_coated in the endoplasmic reticulum. YEL063C_COPII_TransM_ERGL1B_sec_Sec12p_Sar1p_Sec23p_Sec24p_Bet1p_Bos1p_complex Pre budding complex forming for soluble proteins, no gene assigned.
- YEL063C -> YEL063C_mature in the Golgi. YEL063C Mature, no gene assigned.
- 14 H2O + 14 ATP + YEL069C -> 14 H+ + 14 phosphate + 14 ADP + YEL069C_misf in the endoplasmic reticulum. YEL069C ERAD misfold sec Kar2p complex, no gene assigned.
- YEL069C_misf -> YEL069C_misf_G1 in the endoplasmic reticulum. YEL069C_ERAD2B, no gene assigned.
- YEL069C_misf_G1 -> YEL069C_misf_G2 in the endoplasmic reticulum. YEL069C_ER no real function3, no gene assigned.
- YEL069C_misf_G2 -> YEL069C_misf_G3 in the endoplasmic reticulum. YEL069C_ER no real function4, no gene assigned.
- YEL069C_misf_G3 -> YEL069C_misf_G4 in the endoplasmic reticulum. YEL069C_GPImisfoldII, no gene assigned.
- YEL069C_misf_G4 -> YEL069C_misf_G5 in the endoplasmic reticulum. YEL069C_Survaliancecplx formation of misfoled protein_Yos9p_Hrd3p_Hrd1p_Usa1p_Der1p, no gene assigned.
- YEL069C_misf -> YEL069C_misf2 in the endoplasmic reticulum. YEL069C_cycle_accumulation, no gene assigned.
- 140 H2O + 140 ATP + YEL069C_misf2 -> 140 H+ + 140 phosphate + 140 ADP + YEL069C_misfolding_acc in the endoplasmic reticulum. YEL069C cycle accumulation sec acc kar2p complex, no gene assigned.
- YEL069C_misf_G6 -> YEL069C_misfolding in the cytoplasm. YEL069C ERAD sec Dsk2p Rad23p Uba1p complex, no gene assigned.
- YEL069C_misfolding -> YEL069C_subunit in the cytoplasm. YEL069C_degradation_misfolding_c, no gene assigned.